SRR9275142.asm1 (Gibbons-Lab/2021_microbiome_course_data): Inorganic Ion Transport and Metabolism
Organism: an organism or community that the file does not name
45 reactions and 36 genes.
The model file names no subsystems; reactions are grouped by the subsystem or pathway that their identifiers have in BiGG, VMH, KEGG or MetaCyc, so a group may be only a fragment of its pathway.

- Calcium [cytosol] + Sodium [periplasm] <=> Calcium [periplasm] + Sodium [cytosol]. Calcium / sodium antiporter (1:1), no gene assigned.
- ATP [cytosol] + Copper [cytosol] + H2O [cytosol] => ADP [cytosol] + Copper [periplasm] + H+ [cytosol] + Phosphate [cytosol]. Copper (Cu+2) ABC transporter (periplasm) (EC 3.6.3.4), encoded by k141_18_58 or k141_22_158.
- ATP [cytosol] + Fe2+ [periplasm] + H2O [cytosol] => ADP [cytosol] + Fe2+ [cytosol] + H+ [cytosol] + Phosphate [cytosol]. Iron (II) transport via ABC system (periplasm), encoded by k141_17_40 or k141_21_175.
- Fe2+ [periplasm] + H+ [periplasm] => Fe2+ [cytosol] + H+ [cytosol]. Iron (II) transport in via proton symport (periplasm), encoded by k141_51_6.
- ATP [cytosol] + Fe(III)dicitrate [periplasm] + H2O [cytosol] => ADP [cytosol] + 2 Citrate [cytosol] + Iron (Fe3+) [cytosol] + H+ [cytosol] + Phosphate [cytosol]. Iron transport from ferric-dicitrate via ABC system (periplasm), encoded by k141_23_42 or k141_38_3.
- ATP [cytosol] + Iron (Fe3+) [periplasm] + H2O [cytosol] => ADP [cytosol] + Iron (Fe3+) [cytosol] + H+ [cytosol] + Phosphate [cytosol]. Iron (III) transport via ABC system (periplasm to cytoplasm) (EC 3.6.3.30), encoded by k141_22_85.
- ATP [cytosol] + Fe-enterobactin [periplasm] + H2O [cytosol] => ADP [cytosol] + Fe-enterobactin [cytosol] + H+ [cytosol] + Phosphate [cytosol]. Fe-enterobactin transport via ABC system (periplasm) (EC 3.6.3.34), no gene assigned.
- Flavin adenine dinucleotide reduced + 2 Fe-enterobactin => 2 Enterochelin + Flavin adenine dinucleotide oxidized + 2 Fe2+ + 2 H+ in the cytosol. Fe-enterobactin reduction (Fe(III)-unloading), no gene assigned.
- Enterochelin [periplasm] + H+ [periplasm] => Enterochelin [extracellular space] + H+ [cytosol]. Enterochelin transport (secretion periplasm), no gene assigned.
- Hydrogen sulfide + 2 O2 => 2 H+ + Sulfate in the cytosol. Hydrogen sulfide oxidation, spontaneous (no gene).
- ATP [cytosol] + H2O [cytosol] + Mercury charged 2 [cytosol] => ADP [cytosol] + H+ [cytosol] + Mercury charged 2 [periplasm] + Phosphate [cytosol]. Mercury (Hg+2) ABC transporter (periplasm), encoded by k141_18_58.
- H+ [periplasm] + Potassium [periplasm] => H+ [cytosol] + Potassium [cytosol]. Potassium transport in via proton symport (periplasm), encoded by k141_48_71.
- ATP [cytosol] + H2O [cytosol] + Magnesium [periplasm] => ADP [cytosol] + H+ [cytosol] + Magnesium [cytosol] + Phosphate [cytosol]. Magnesium (Mg+2) ABC transporter (ubtake, periplasm) (EC 3.6.3.2), encoded by k141_0_106 or k141_33_16.
- 2 H+ [periplasm] + Sodium [cytosol] => 2 H+ [cytosol] + Sodium [periplasm]. Sodium proton antiporter (H:NA is 2) (periplasm), encoded by k141_17_24.
- Ammonium [periplasm] <=> Ammonium [cytosol]. Ammonia reversible transport (periplasm), encoded by k141_38_106 (can also be spontaneous).
- O2 [periplasm] <=> O2 [cytosol]. O2 transport via diffusion (periplasm), spontaneous (no gene).
- H+ [periplasm] + Phosphate [periplasm] => H+ [cytosol] + Phosphate [cytosol]. Phosphate reversible transport via symport (periplasm), encoded by k141_38_83.
- ATP [cytosol] + H2O [cytosol] + Phosphate [periplasm] => ADP [cytosol] + H+ [cytosol] + 2 Phosphate [cytosol]. Phosphate transport via ABC system (uptake, periplasm) (EC 3.6.3.27), encoded by (k141_22_57 and k141_22_59) or (k141_22_57 and k141_22_58 and k141_22_59) or (k141_22_57 and k141_22_58 and k141_22_59 and k141_22_60).
- ATP [cytosol] + H2O [cytosol] + Salmochelin-S4-Fe-III [periplasm] => ADP [cytosol] + H+ [cytosol] + Phosphate [cytosol] + Salmochelin-S4-Fe-III [cytosol]. Salmochelin S4 Fe III transport via ABC system periplasm, no gene assigned.
- Flavin adenine dinucleotide reduced + 2 Salmochelin-S4-Fe-III => Flavin adenine dinucleotide oxidized + 2 Fe2+ + 4 H+ + 2 Salmochelin-S4 in the cytosol. Salmochelin S4 Fe III reduction Fe III unloading, no gene assigned.
- H+ [periplasm] + Salmochelin-S4 [periplasm] => H+ [cytosol] + Salmochelin-S4 [extracellular space]. Salmochelin S4 transport secretion periplasm, no gene assigned.
- Selenite [extracellular space] <=> Selenite [cytosol]. Selenite transport via diffusion, cytosol, no gene assigned.
- ATP [cytosol] + H2O [cytosol] + Selenate [periplasm] => ADP [cytosol] + H+ [cytosol] + Phosphate [cytosol] + Selenate [cytosol]. Selenatenate transport via ABC system (periplasm), encoded by k141_21_175 or k141_21_37 or k141_22_85 or (k141_22_85 and k141_34_111).
- Selenate [extracellular space] <=> Selenate [cytosol]. SELt, no gene assigned.
- 2 H+ [periplasm] + Selenate [periplasm] => 2 H+ [cytosol] + Selenate [cytosol]. Selenate transport via proton symport (periplasm), encoded by k141_21_37.
- ATP [cytosol] + H2O [cytosol] + Selenite [periplasm] => ADP [cytosol] + H+ [cytosol] + Phosphate [cytosol] + Selenite [cytosol]. Selenite ABC transporter (periplasm), encoded by k141_21_37.
- H+ [periplasm] + Selenite [periplasm] => H+ [cytosol] + Selenite [cytosol]. Selenite transport via proton symport (periplasm), encoded by k141_21_37.
- ATP [cytosol] + H2O [cytosol] + Sulfate [periplasm] => ADP [cytosol] + H+ [cytosol] + Phosphate [cytosol] + Sulfate [cytosol]. Sulfate transport via ABC system (periplasm) (EC 3.6.3.25), encoded by k141_18_16 or k141_21_37 or k141_22_85 or k141_38_95 or (k141_22_85 and k141_34_111).
- ATP [cytosol] + H2O [cytosol] + Thiosulfate [periplasm] => ADP [cytosol] + H+ [cytosol] + Phosphate [cytosol] + Thiosulfate [cytosol]. Thiosulfate transport via ABC system (periplasm) (EC 3.6.3.25), encoded by k141_21_37 or k141_22_85 or (k141_22_85 and k141_34_111).
- ATP [cytosol] + Cadmium [cytosol] + H2O [cytosol] => ADP [cytosol] + Cadmium [periplasm] + H+ [cytosol] + Phosphate [cytosol]. Cadmium (Cd+2) ABC transporter (periplasm) (EC 3.6.3.3, 3.6.3.46), encoded by k141_18_58 or k141_22_158.
- Cadmium [periplasm] => Cadmium [cytosol]. Cadmium (+2) transport in via permease (no H+), no gene assigned.
- Cadmium [cytosol] + H+ [periplasm] => Cadmium [periplasm] + H+ [cytosol]. Cadmium (Cd+2) transport out via proton antiport (periplasm), encoded by k141_0_18.
- 2 Chloride [cytosol] + H+ [periplasm] => 2 Chloride [periplasm] + H+ [cytosol]. Chloride transport out via proton antiport (2:1) (periplasm), encoded by k141_17_19 or k141_38_202.
- Chloride [periplasm] => Chloride [cytosol]. Chloride ion transport in via diffusion (periplasm), encoded by k141_38_202.
- ATP [cytosol] + Co2+ [cytosol] + H2O [cytosol] => ADP [cytosol] + Co2+ [periplasm] + H+ [cytosol] + Phosphate [cytosol]. Cobalt (Co+2) ABC transporter (periplasm), encoded by k141_18_58 or (k141_22_43 and k141_39_56).
- ATP [cytosol] + Co2+ [periplasm] + H2O [cytosol] => ADP [cytosol] + Co2+ [cytosol] + H+ [cytosol] + Phosphate [cytosol]. Cobalt II transport via ABC system periplasm I, encoded by k141_21_101 or k141_39_56 or (k141_22_43 and k141_39_56).
- Co2+ [cytosol] + H+ [periplasm] => Co2+ [periplasm] + H+ [cytosol]. Cobalt (Co+2) transport out via proton antiport (periplasm), encoded by k141_0_18.
- H+ [periplasm] + Manganese [cytosol] => H+ [cytosol] + Manganese [periplasm]. Manganese (Mn+2) transport out via proton antiport (periplasm), encoded by k141_0_18.
- ATP [cytosol] + H2O [cytosol] + Manganese [periplasm] => ADP [cytosol] + H+ [cytosol] + Manganese [cytosol] + Phosphate [cytosol]. Manganese Mn2 transport via ABC system periplasm (EC 3.6.3.35), encoded by k141_21_133 or k141_21_175 or (k141_21_174 and k141_21_175).
- ATP [cytosol] + H2O [cytosol] + Nickel [cytosol] => ADP [cytosol] + H+ [cytosol] + Nickel [periplasm] + Phosphate [cytosol]. Nickle (Ni+2) ABC transporter (periplasm) (EC 3.6.3.24), encoded by k141_18_58 or k141_21_13.
- ATP [cytosol] + H2O [cytosol] + Nickel [periplasm] => ADP [cytosol] + H+ [cytosol] + Nickel [cytosol] + Phosphate [cytosol]. Nickel transport via ABC system (uptake, periplasm) (EC 3.6.3.24), encoded by k141_0_106 or k141_0_97 or k141_39_56 or (k141_0_98 and k141_0_99) or (k141_22_43 and k141_39_56) or (k141_0_98 and k141_0_99 and k141_21_13) or (k141_0_98 and k141_0_99 and k141_38_63) or (k141_0_99 and k141_21_11 and k141_38_63).
- H+ [periplasm] + Nickel [cytosol] => H+ [cytosol] + Nickel [periplasm]. Nickle (Ni+2) transport out via proton antiport (periplasm), encoded by k141_0_18.
- ATP [cytosol] + H2O [cytosol] + Zinc [cytosol] => ADP [cytosol] + H+ [cytosol] + Phosphate [cytosol] + Zinc [periplasm]. Zinc (Zn+2) ABC transporter, efflux (periplasm) (EC 3.6.3.5), encoded by k141_18_58 or k141_22_158.
- ATP [cytosol] + H2O [cytosol] + Zinc [periplasm] => ADP [cytosol] + H+ [cytosol] + Phosphate [cytosol] + Zinc [cytosol]. Zinc (Zn+2) transport via ABC system (periplasm) (EC 3.6.3.5), encoded by k141_21_175 or k141_22_43 or k141_23_42 or k141_38_3 or (k141_21_174 and k141_21_175).
- H+ [periplasm] + Zinc [cytosol] => H+ [cytosol] + Zinc [periplasm]. Zinc (Zn+2) transport out via proton antiport (periplasm), encoded by k141_0_18.

Genes: k141_18_58, k141_22_158, k141_0_18, k141_17_19, k141_38_202, k141_22_43, k141_39_56, k141_21_101, k141_17_40, k141_21_175, k141_51_6, k141_23_42, k141_38_3, k141_22_85, k141_48_71, k141_0_106, k141_33_16, k141_21_133, k141_21_174, k141_17_24, k141_38_106, k141_21_13, k141_0_97, k141_0_98, k141_0_99, k141_38_63, k141_21_11, k141_38_83, k141_22_57, k141_22_59, k141_22_58, k141_22_60, k141_21_37, k141_34_111, k141_18_16, k141_38_95